# beta-Alanine metabolism - Pseudoalteromonas sp. NC201
KEGG pathway psen00410
Organism: Pseudoalteromonas sp. NC201 (Prokaryotes > Bacteria > other Gammaproteobacteria > Pseudoalteromonas)
Genes are placed on KEGG's reference pathway by orthology. The organism may not use every step.
Class: Metabolism > Metabolism of other amino acids

[Reactions]
  Propenoyl-CoA <=> 3-Hydroxypropionyl-CoA. 3-Hydroxypropionyl-CoA <=> Propenoyl-CoA + H2O (R03045, EC 4.2.1.17). Catalysed by 3-hydroxyacyl-CoA dehydrogenase / enoyl-CoA hydratase / 3-hydroxybutyryl-CoA epimerase: fadJ (PNC201_18055); 3-hydroxyacyl-CoA dehydrogenase / enoyl-CoA hydratase / 3-hydroxybutyryl-CoA epimerase / enoyl-CoA isomerase: fadB (PNC201_00050).
  3-Oxopropanoate => Acetyl-CoA. 3-Oxopropanoate + CoA + NAD+ <=> Acetyl-CoA + CO2 + NADH + H+ (R00705, EC 1.2.1.18, 1.2.1.27). Catalysed by malonate-semialdehyde dehydrogenase (acetylating) / methylmalonate-semialdehyde dehydrogenase: mmsA (PNC201_09560).
  3-Oxopropanoate => Acetyl-CoA. 3-Oxopropanoate + CoA + NADP+ <=> Acetyl-CoA + CO2 + NADPH + H+ (R00706, EC 1.2.1.18). Catalysed by malonate-semialdehyde dehydrogenase (acetylating) / methylmalonate-semialdehyde dehydrogenase: mmsA.
  beta-Alanine => Pantothenate. ATP + (R)-Pantoate + beta-Alanine <=> AMP + Diphosphate + Pantothenate (R02473, EC 6.3.2.1). Catalysed by pantoate--beta-alanine ligase: panC (PNC201_14860).
  3-Ureidopropionate <=> beta-Alanine. 3-Ureidopropionate + H2O <=> beta-Alanine + CO2 + Ammonia (R00905, EC 3.5.1.6). Catalysed by beta-ureidopropionase / N-carbamoyl-L-amino-acid hydrolase: PNC201_17375.
